AGORA2 Staphylococcus aureus M1036: Heme synthesis
Organism: Staphylococcus aureus M1036
10 reactions and 10 genes.

reaction | equation | compartment | EC | gene rule | PMID
glutamate-1-semialdehyde aminotransferase | L-Glutamate 1-semialdehyde <=> 5-Amino-4-oxopentanoate | cytosol | 5.4.3.8 | U59_RS11765 or U59_RS10620 | -
Porphobilinogen Synthase | 2 5-Amino-4-oxopentanoate => 2 Water + proton + Porphobilinogen | cytosol | 4.2.1.24 | U59_RS10625 | -
Hydroxymethylbilane Synthase | Water + 4 Porphobilinogen => Hydroxymethylbilane + 4 Ammonium | cytosol | 2.5.1.61, 4.3.1.8 | U59_RS10635 | -
Uroporphyrinogen-Iii Synthase | Hydroxymethylbilane => Water + Uroporphyrinogen III | cytosol | 4.2.1.75 | U59_RS10630 | -
Uroporphyrinogen Decarboxylase (Uroporphyrinogen Iii) | 4 proton + Uroporphyrinogen III => 4 Carbon dioxide + Coproporphyrinogen III | cytosol | 4.1.1.37 | U59_RS11465 | -
Coproporphyrinogen Oxidase (O2 Required) | Coproporphyrinogen III + 2 proton + O2 => 2 Carbon dioxide + 2 Water + Protoporphyrinogen IX | cytosol | 1.3.3.3 | U59_RS10205 | -
protoporphyrin hydrolase | 3 O2 + 2 Protoporphyrinogen IX => 6 Water + 2 Protoporphyrin | cytosol | 1.3.3.4 | U59_RS11455 | -
Ferrochelatase, Cytosol | Fe2+ + Protoporphyrin => 2 proton + Protoheme | cytosol | - | U59_RS11460 | -
Heme O synthase | Farnesyl diphosphate + Water + Protoheme => Heme O + Diphosphate | cytosol | 2.5.1.- | U59_RS07335 | -
uroporphyrinogen decarboxylase (uroporphyrinogen I) | UroporphyrinogenI + 4 proton => 4 Carbon dioxide + Coproporphyrinogen I | cytosol | 4.1.1.37 | U59_RS11465 | -

Genes: U59_RS10205, U59_RS11460, U59_RS11765, U59_RS10620, U59_RS07335, U59_RS10635, U59_RS10625, U59_RS11455, U59_RS10630, U59_RS11465